Pathway: Biosynthesis of amino acids - Paenibacillus sp. Y412MC10
KEGG pathway gym01230
Organism: Paenibacillus sp. Y412MC10 (Prokaryotes > Bacteria > Bacilli > Paenibacillus)
Projected from a reference pathway through KEGG orthologs, so not all of it need apply to this organism.
Class: Pathway map

[Valine/isoleucine biosynthesis, pyruvate => valine / 2-oxobutanoate => isoleucine (module M00019, complete in this genome)]
1. Pyruvate => (S)-2-Acetolactate. (S)-2-Acetolactate + CO2 <=> 2 Pyruvate (R00226, EC 2.2.1.6). Catalysed by acetolactate synthase I/II/III large subunit: GYMC10_4888, GYMC10_5142; acetolactate synthase I/III small subunit: GYMC10_5141.
2. (S)-2-Acetolactate <=> 3-Hydroxy-3-methyl-2-oxobutanoic acid (R05071, EC 1.1.1.86). Catalysed by ketol-acid reductoisomerase: GYMC10_5140.
3. 3-Hydroxy-3-methyl-2-oxobutanoic acid => (R)-2,3-Dihydroxy-3-methylbutanoate. (R)-2,3-Dihydroxy-3-methylbutanoate + NADP+ <=> 3-Hydroxy-3-methyl-2-oxobutanoic acid + NADPH + H+ (R04440, EC 1.1.1.86). Catalysed by ketol-acid reductoisomerase: GYMC10_5140.
Alternative to steps 2-3: (S)-2-Acetolactate => (R)-2,3-Dihydroxy-3-methylbutanoate. (R)-2,3-Dihydroxy-3-methylbutanoate + NADP+ <=> (S)-2-Acetolactate + NADPH + H+ (R04439, EC 1.1.1.86). Catalysed by ketol-acid reductoisomerase: GYMC10_5140.
4. (R)-2,3-Dihydroxy-3-methylbutanoate => 3-Methyl-2-oxobutanoic acid. (R)-2,3-Dihydroxy-3-methylbutanoate <=> 3-Methyl-2-oxobutanoic acid + H2O (R04441, EC 4.2.1.9). Catalysed by dihydroxy-acid dehydratase: GYMC10_1610, GYMC10_2819.
5. 3-Methyl-2-oxobutanoic acid <=> L-Valine. L-Valine + 2-Oxoglutarate <=> 3-Methyl-2-oxobutanoic acid + L-Glutamate (R01214, EC 2.6.1.42). Catalysed by branched-chain amino acid aminotransferase: GYMC10_1554, GYMC10_6109.
6. New starting compound: 2-Oxobutanoate => (S)-2-Aceto-2-hydroxybutanoate. Pyruvate + 2-Oxobutanoate <=> (S)-2-Aceto-2-hydroxybutanoate + CO2 (R08648, EC 2.2.1.6). Catalysed by acetolactate synthase I/II/III large subunit: GYMC10_4888, GYMC10_5142; acetolactate synthase I/III small subunit: GYMC10_5141.
7. (S)-2-Aceto-2-hydroxybutanoate <=> (R)-3-Hydroxy-3-methyl-2-oxopentanoate (R05069, EC 1.1.1.86). Catalysed by ketol-acid reductoisomerase: GYMC10_5140.
8. (R)-3-Hydroxy-3-methyl-2-oxopentanoate => (R)-2,3-Dihydroxy-3-methylpentanoate. (R)-2,3-Dihydroxy-3-methylpentanoate + NADP+ <=> (R)-3-Hydroxy-3-methyl-2-oxopentanoate + NADPH + H+ (R05068, EC 1.1.1.86). Catalysed by ketol-acid reductoisomerase: GYMC10_5140.
9. (R)-2,3-Dihydroxy-3-methylpentanoate => (S)-3-Methyl-2-oxopentanoic acid. (R)-2,3-Dihydroxy-3-methylpentanoate <=> (S)-3-Methyl-2-oxopentanoic acid + H2O (R05070, EC 4.2.1.9). Catalysed by dihydroxy-acid dehydratase: GYMC10_1610, GYMC10_2819.
10. (S)-3-Methyl-2-oxopentanoic acid <=> L-Isoleucine. L-Isoleucine + 2-Oxoglutarate <=> (S)-3-Methyl-2-oxopentanoic acid + L-Glutamate (R02199, EC 2.6.1.42). Catalysed by branched-chain amino acid aminotransferase: GYMC10_1554, GYMC10_6109.

[Methionine biosynthesis, aspartate => homoserine => methionine (module M00017, complete in this genome)]
1. L-Aspartate => 4-Phospho-L-aspartate. ATP + L-Aspartate <=> ADP + 4-Phospho-L-aspartate (R00480, EC 2.7.2.4). Catalysed by aspartate kinase: GYMC10_2089, GYMC10_4130.
2. 4-Phospho-L-aspartate => L-Aspartate 4-semialdehyde. L-Aspartate 4-semialdehyde + Orthophosphate + NADP+ <=> 4-Phospho-L-aspartate + NADPH + H+ (R02291, EC 1.2.1.11). Catalysed by aspartate-semialdehyde dehydrogenase: GYMC10_2676.
3. L-Aspartate 4-semialdehyde => L-Homoserine. L-Homoserine + NAD+ <=> L-Aspartate 4-semialdehyde + NADH + H+ (R01773, EC 1.1.1.3). Catalysed by homoserine dehydrogenase: GYMC10_1550. Alternatively: L-Homoserine + NADP+ <=> L-Aspartate 4-semialdehyde + NADPH + H+ (R01775, EC 1.1.1.3). Catalysed by homoserine dehydrogenase: GYMC10_1550.
4. L-Homoserine => O-Succinyl-L-homoserine. Succinyl-CoA + L-Homoserine <=> CoA + O-Succinyl-L-homoserine (R01777, EC 2.3.1.46). Catalysed by homoserine O-acetyltransferase/O-succinyltransferase: GYMC10_3441; homoserine O-succinyltransferase/O-acetyltransferase: GYMC10_5106.
5. O-Succinyl-L-homoserine => L-Cystathionine. O-Succinyl-L-homoserine + L-Cysteine <=> L-Cystathionine + Succinate (R03260, EC 2.5.1.48). Catalysed by cystathionine gamma-synthase: GYMC10_5105.
6. From the product of step 3: L-Homoserine => O-Phospho-L-homoserine. ATP + L-Homoserine <=> ADP + O-Phospho-L-homoserine (R01771, EC 2.7.1.39). Catalysed by homoserine kinase: GYMC10_1552.
7. O-Phospho-L-homoserine => L-Cystathionine. Reaction R13363. No gene is listed for this step.
8. L-Cystathionine => L-Homocysteine. L-Cystathionine + H2O <=> L-Homocysteine + Ammonia + Pyruvate (R01286, EC 4.4.1.13). Catalysed by cysteine-S-conjugate beta-lyase: GYMC10_5104; cysteine-S-conjugate beta-lyase: GYMC10_1164, GYMC10_1404.
9. L-Homocysteine => L-Methionine. 5-Methyltetrahydrofolate + L-Homocysteine <=> Tetrahydrofolate + L-Methionine (R00946, EC 2.1.1.13). Catalysed by 5-methyltetrahydrofolate--homocysteine methyltransferase: GYMC10_2372; methionine synthase / methylenetetrahydrofolate reductase (NADH): GYMC10_1943. Alternatively: 5-Methyltetrahydropteroyltri-L-glutamate + L-Homocysteine <=> Tetrahydropteroyltri-L-glutamate + L-Methionine (R04405, EC 2.1.1.14). Catalysed by 5-methyltetrahydropteroyltriglutamate--homocysteine methyltransferase: GYMC10_2652.

[Lysine biosynthesis, DAP aminotransferase pathway, aspartate => lysine (module M00527, complete in this genome)]
1. L-Aspartate => 4-Phospho-L-aspartate. Reaction R00480 (GYMC10_2089, GYMC10_4130), as in step 1 of module M00017.
2. 4-Phospho-L-aspartate => L-Aspartate 4-semialdehyde. Reaction R02291 (GYMC10_2676), as in step 2 of module M00017.
3. L-Aspartate 4-semialdehyde => (2S,4S)-4-Hydroxy-2,3,4,5-tetrahydrodipicolinate. L-Aspartate 4-semialdehyde + Pyruvate <=> (2S,4S)-4-Hydroxy-2,3,4,5-tetrahydrodipicolinate + H2O (R10147, EC 4.3.3.7). Catalysed by 4-hydroxy-tetrahydrodipicolinate synthase: GYMC10_3014, GYMC10_3376, GYMC10_3581, GYMC10_3708, GYMC10_4129.
4. (2S,4S)-4-Hydroxy-2,3,4,5-tetrahydrodipicolinate => 2,3,4,5-Tetrahydrodipicolinate. 2,3,4,5-Tetrahydrodipicolinate + NAD+ + H2O <=> (2S,4S)-4-Hydroxy-2,3,4,5-tetrahydrodipicolinate + NADH + H+ (R04198, EC 1.17.1.8). Catalysed by 4-hydroxy-tetrahydrodipicolinate reductase: GYMC10_2232. Alternatively: 2,3,4,5-Tetrahydrodipicolinate + NADP+ + H2O <=> (2S,4S)-4-Hydroxy-2,3,4,5-tetrahydrodipicolinate + NADPH + H+ (R04199, EC 1.17.1.8). Catalysed by 4-hydroxy-tetrahydrodipicolinate reductase: GYMC10_2232.
5. 2,3,4,5-Tetrahydrodipicolinate => LL-2,6-Diaminoheptanedioate. LL-2,6-Diaminoheptanedioate + 2-Oxoglutarate <=> 2,3,4,5-Tetrahydrodipicolinate + L-Glutamate + H2O (R07613, EC 2.6.1.83). Catalysed by LL-diaminopimelate aminotransferase: GYMC10_1840.
6. LL-2,6-Diaminoheptanedioate <=> meso-2,6-Diaminoheptanedioate (R02735, EC 5.1.1.7). Catalysed by diaminopimelate epimerase: GYMC10_1942.
7. meso-2,6-Diaminoheptanedioate => L-Lysine. meso-2,6-Diaminoheptanedioate <=> L-Lysine + CO2 (R00451, EC 4.1.1.20). Catalysed by diaminopimelate decarboxylase: GYMC10_2147.

[Histidine biosynthesis, PRPP => histidine (module M00026, complete in this genome)]
1. 5-Phospho-alpha-D-ribose 1-diphosphate => 1-(5-Phospho-D-ribosyl)-ATP. 1-(5-Phospho-D-ribosyl)-ATP + Diphosphate <=> ATP + 5-Phospho-alpha-D-ribose 1-diphosphate (R01071, EC 2.4.2.17). Catalysed by ATP phosphoribosyltransferase: GYMC10_0145; ATP phosphoribosyltransferase regulatory subunit: GYMC10_0144.
2. 1-(5-Phospho-D-ribosyl)-ATP => Phosphoribosyl-AMP. 1-(5-Phospho-D-ribosyl)-ATP + H2O <=> Phosphoribosyl-AMP + Diphosphate (R04035, EC 3.6.1.31). Catalysed by phosphoribosyl-AMP cyclohydrolase / phosphoribosyl-ATP pyrophosphohydrolase: GYMC10_0151.
3. Phosphoribosyl-AMP => 5-(5-Phospho-D-ribosylaminoformimino)-1-(5-phosphoribosyl)-imidazole-4-carboxamide. Phosphoribosyl-AMP + H2O <=> 5-(5-Phospho-D-ribosylaminoformimino)-1-(5-phosphoribosyl)-imidazole-4-carboxamide (R04037, EC 3.5.4.19). Catalysed by phosphoribosyl-AMP cyclohydrolase / phosphoribosyl-ATP pyrophosphohydrolase: GYMC10_0151.
4. 5-(5-Phospho-D-ribosylaminoformimino)-1-(5-phosphoribosyl)-imidazole-4-carboxamide <=> N-(5'-Phospho-D-1'-ribulosylformimino)-5-amino-1-(5''-phospho-D-ribosyl)-4-imidazolecarboxamide (R04640, EC 5.3.1.16). Catalysed by phosphoribosylformimino-5-aminoimidazole carboxamide ribotide isomerase: GYMC10_0149.
5. N-(5'-Phospho-D-1'-ribulosylformimino)-5-amino-1-(5''-phospho-D-ribosyl)-4-imidazolecarboxamide => D-erythro-1-(Imidazol-4-yl)glycerol 3-phosphate. N-(5'-Phospho-D-1'-ribulosylformimino)-5-amino-1-(5''-phospho-D-ribosyl)-4-imidazolecarboxamide + L-Glutamine <=> D-erythro-1-(Imidazol-4-yl)glycerol 3-phosphate + 1-(5'-Phosphoribosyl)-5-amino-4-imidazolecarboxamide + L-Glutamate (R04558, EC 4.3.2.10). Catalysed by imidazole glycerol-phosphate synthase subunit HisF: GYMC10_0150; imidazole glycerol-phosphate synthase subunit HisH: GYMC10_0148.
6. D-erythro-1-(Imidazol-4-yl)glycerol 3-phosphate => 3-(Imidazol-4-yl)-2-oxopropyl phosphate. D-erythro-1-(Imidazol-4-yl)glycerol 3-phosphate <=> 3-(Imidazol-4-yl)-2-oxopropyl phosphate + H2O (R03457, EC 4.2.1.19). Catalysed by imidazoleglycerol-phosphate dehydratase: GYMC10_0147.
7. 3-(Imidazol-4-yl)-2-oxopropyl phosphate => L-Histidinol phosphate. L-Histidinol phosphate + 2-Oxoglutarate <=> 3-(Imidazol-4-yl)-2-oxopropyl phosphate + L-Glutamate (R03243, EC 2.6.1.9). Catalysed by histidinol-phosphate aminotransferase: GYMC10_2215, GYMC10_2593.
8. L-Histidinol phosphate => L-Histidinol. L-Histidinol phosphate + H2O <=> L-Histidinol + Orthophosphate (R03013, EC 3.1.3.15). Catalysed by histidinol-phosphatase (PHP family): GYMC10_0152, GYMC10_5432.
9. L-Histidinol => L-Histidinal. L-Histidinol + NAD+ <=> L-Histidinal + NADH + H+ (R03012, EC 1.1.1.23). Catalysed by histidinol dehydrogenase: GYMC10_0146.
10. L-Histidinal => L-Histidine. L-Histidinal + H2O + NAD+ <=> L-Histidine + NADH + H+ (R01163, EC 1.1.1.23). Catalysed by histidinol dehydrogenase: GYMC10_0146.

[Shikimate pathway, phosphoenolpyruvate + erythrose-4P => chorismate (module M00022, complete in this genome)]
1. Phosphoenolpyruvate + D-Erythrose 4-phosphate => 2-Dehydro-3-deoxy-D-arabino-heptonate 7-phosphate. Phosphoenolpyruvate + D-Erythrose 4-phosphate + H2O <=> 2-Dehydro-3-deoxy-D-arabino-heptonate 7-phosphate + Orthophosphate (R01826, EC 2.5.1.54). Catalysed by 3-deoxy-7-phosphoheptulonate synthase: GYMC10_5084; 3-deoxy-7-phosphoheptulonate synthase / chorismate mutase: GYMC10_4750.
2. 2-Dehydro-3-deoxy-D-arabino-heptonate 7-phosphate => 3-Dehydroquinate. 2-Dehydro-3-deoxy-D-arabino-heptonate 7-phosphate <=> 3-Dehydroquinate + Orthophosphate (R03083, EC 4.2.3.4). Catalysed by 3-dehydroquinate synthase: GYMC10_2207.
3. 3-Dehydroquinate => 3-Dehydroshikimate. 3-Dehydroquinate <=> 3-Dehydroshikimate + H2O (R03084, EC 4.2.1.10). Catalysed by 3-dehydroquinate dehydratase II: GYMC10_2086.
4. 3-Dehydroshikimate => Shikimate. Shikimate + NADP+ <=> 3-Dehydroshikimate + NADPH + H+ (R02413, EC 1.1.1.25). Catalysed by shikimate dehydrogenase: GYMC10_1710.
5. Shikimate => Shikimate 3-phosphate. ATP + Shikimate <=> ADP + Shikimate 3-phosphate (R02412, EC 2.7.1.71). Catalysed by shikimate kinase: GYMC10_1907.
6. Shikimate 3-phosphate => 5-O-(1-Carboxyvinyl)-3-phosphoshikimate. Phosphoenolpyruvate + Shikimate 3-phosphate <=> Orthophosphate + 5-O-(1-Carboxyvinyl)-3-phosphoshikimate (R03460, EC 2.5.1.19). Catalysed by 3-phosphoshikimate 1-carboxyvinyltransferase: GYMC10_1909.
7. 5-O-(1-Carboxyvinyl)-3-phosphoshikimate => Chorismate. 5-O-(1-Carboxyvinyl)-3-phosphoshikimate <=> Chorismate + Orthophosphate (R01714, EC 4.2.3.5). Catalysed by chorismate synthase: GYMC10_0211, GYMC10_2206.

[Glycolysis, core module involving three-carbon compounds (module M00002, complete in this genome)]
1. Glycerone phosphate <=> D-Glyceraldehyde 3-phosphate. D-Glyceraldehyde 3-phosphate <=> Glycerone phosphate (R01015, EC 5.3.1.1). Catalysed by triosephosphate isomerase (TIM): GYMC10_0200.
2. D-Glyceraldehyde 3-phosphate <=> 3-Phospho-D-glyceroyl phosphate. D-Glyceraldehyde 3-phosphate + Orthophosphate + NAD+ <=> 3-Phospho-D-glyceroyl phosphate + NADH + H+ (R01061, EC 1.2.1.12). Catalysed by glyceraldehyde 3-phosphate dehydrogenase (phosphorylating): GYMC10_0198.
3. 3-Phospho-D-glyceroyl phosphate <=> 3-Phospho-D-glycerate. ATP + 3-Phospho-D-glycerate <=> ADP + 3-Phospho-D-glyceroyl phosphate (R01512, EC 2.7.2.3). Catalysed by phosphoglycerate kinase: GYMC10_0199.
4. 3-Phospho-D-glycerate <=> 2-Phospho-D-glycerate. 2-Phospho-D-glycerate <=> 3-Phospho-D-glycerate (R01518, EC 5.4.2.11, 5.4.2.12). Catalysed by 2,3-bisphosphoglycerate-dependent phosphoglycerate mutase: GYMC10_1110, GYMC10_3623, GYMC10_4310; 2,3-bisphosphoglycerate-independent phosphoglycerate mutase: GYMC10_0201.
5. 2-Phospho-D-glycerate <=> Phosphoenolpyruvate. 2-Phospho-D-glycerate <=> Phosphoenolpyruvate + H2O (R00658, EC 4.2.1.11). Catalysed by enolase 1/2/3: GYMC10_0202.
6. Phosphoenolpyruvate => Pyruvate. ATP + Pyruvate <=> ADP + Phosphoenolpyruvate (R00200, EC 2.7.1.40). Catalysed by pyruvate kinase: GYMC10_1150, GYMC10_4932.

[Ornithine biosynthesis, glutamate => ornithine (module M00028, complete in this genome)]
1. L-Glutamate => N-Acetyl-L-glutamate. Acetyl-CoA + L-Glutamate <=> CoA + N-Acetyl-L-glutamate (R00259, EC 2.3.1.1). Catalysed by amino-acid N-acetyltransferase: GYMC10_1735; glutamate N-acetyltransferase / amino-acid N-acetyltransferase: GYMC10_5852.
2. N-Acetyl-L-glutamate => N-Acetyl-L-glutamate 5-phosphate. ATP + N-Acetyl-L-glutamate <=> ADP + N-Acetyl-L-glutamate 5-phosphate (R02649, EC 2.7.2.8). Catalysed by acetylglutamate kinase: GYMC10_5851.
3. N-Acetyl-L-glutamate 5-phosphate => N-Acetyl-L-glutamate 5-semialdehyde. N-Acetyl-L-glutamate 5-semialdehyde + Orthophosphate + NADP+ <=> N-Acetyl-L-glutamate 5-phosphate + NADPH + H+ (R03443, EC 1.2.1.38). Catalysed by N-acetyl-gamma-glutamyl-phosphate reductase: GYMC10_5853.
4. N-Acetyl-L-glutamate 5-semialdehyde => N-Acetylornithine. N-Acetylornithine + 2-Oxoglutarate <=> N-Acetyl-L-glutamate 5-semialdehyde + L-Glutamate (R02283, EC 2.6.1.11). Catalysed by acetylornithine/N-succinyldiaminopimelate aminotransferase: GYMC10_5850.
5. N-Acetylornithine => L-Ornithine. N-Acetylornithine + L-Glutamate <=> L-Ornithine + N-Acetyl-L-glutamate (R02282, EC 2.3.1.35). Catalysed by glutamate N-acetyltransferase / amino-acid N-acetyltransferase: GYMC10_5852.

[Formaldehyde assimilation, ribulose monophosphate pathway (module M00345, complete in this genome)]
1. D-Ribulose 5-phosphate + Formaldehyde <=> D-arabino-Hex-3-ulose 6-phosphate (R05338, EC 4.1.2.43). Catalysed by 3-hexulose-6-phosphate synthase: GYMC10_3885.
2. D-arabino-Hex-3-ulose 6-phosphate <=> D-Fructose 6-phosphate (R05339, EC 5.3.1.27). Catalysed by 6-phospho-3-hexuloisomerase: GYMC10_3884.
3. D-Fructose 6-phosphate <=> D-Fructose 1,6-bisphosphate. ATP + D-Fructose 6-phosphate <=> ADP + D-Fructose 1,6-bisphosphate (R00756, EC 2.7.1.11). Catalysed by 6-phosphofructokinase 1: GYMC10_4612.
4. D-Fructose 1,6-bisphosphate <=> D-Glyceraldehyde 3-phosphate. D-Fructose 1,6-bisphosphate <=> Glycerone phosphate + D-Glyceraldehyde 3-phosphate (R01068, EC 4.1.2.13). Catalysed by fructose-bisphosphate aldolase, class II: GYMC10_0127.

[Serine biosynthesis, glycerate-3P => serine (module M00020, complete in this genome)]
1. 3-Phospho-D-glycerate <=> 3-Phosphonooxypyruvate. 3-Phospho-D-glycerate + NAD+ <=> 3-Phosphonooxypyruvate + NADH + H+ (R01513, EC 1.1.1.95). Catalysed by D-3-phosphoglycerate dehydrogenase / 2-oxoglutarate reductase: GYMC10_2168, GYMC10_3582.
2. 3-Phosphonooxypyruvate <=> O-Phospho-L-serine. O-Phospho-L-serine + 2-Oxoglutarate <=> 3-Phosphonooxypyruvate + L-Glutamate (R04173, EC 2.6.1.52). Catalysed by phosphoserine aminotransferase: GYMC10_5076.
3. O-Phospho-L-serine => L-Serine. O-Phospho-L-serine + H2O <=> L-Serine + Orthophosphate (R00582, EC 3.1.3.3). Catalysed by phosphoserine phosphatase: GYMC10_2369.

[Citrate cycle, first carbon oxidation, oxaloacetate => 2-oxoglutarate (module M00010, complete in this genome)]
1. Oxaloacetate + Acetyl-CoA => Citrate. Citrate + CoA <=> Acetyl-CoA + H2O + Oxaloacetate (R00351, EC 2.3.3.5). Catalysed by 2-methylcitrate synthase: GYMC10_4928.
2. Citrate => Isocitrate. Citrate <=> cis-Aconitate + H2O (R01325, EC 4.2.1.3). Catalysed by aconitate hydratase A / 2-methylisocitrate dehydratase: GYMC10_0866. Then: Isocitrate <=> cis-Aconitate + H2O (R01900, EC 4.2.1.3). Catalysed by aconitate hydratase A / 2-methylisocitrate dehydratase: GYMC10_0866. Alternatively: Citrate <=> Isocitrate (R01324, EC 4.2.1.3). Catalysed by aconitate hydratase A / 2-methylisocitrate dehydratase: GYMC10_0866.
3. Isocitrate => 2-Oxoglutarate. Isocitrate + NADP+ <=> Oxalosuccinate + NADPH + H+ (R01899, EC 1.1.1.42). Catalysed by isocitrate dehydrogenase: GYMC10_4927. Then: Oxalosuccinate <=> 2-Oxoglutarate + CO2 (R00268, EC 1.1.1.42). Catalysed by isocitrate dehydrogenase: GYMC10_4927. Alternatively: Isocitrate + NADP+ <=> 2-Oxoglutarate + CO2 + NADPH + H+ (R00267, EC 1.1.1.42). Catalysed by isocitrate dehydrogenase: GYMC10_4927.

[Proline biosynthesis, glutamate => proline (module M00015, complete in this genome)]
1. L-Glutamate => L-Glutamyl 5-phosphate. ATP + L-Glutamate <=> ADP + L-Glutamyl 5-phosphate (R00239, EC 2.7.2.11). Catalysed by glutamate 5-kinase: GYMC10_2270.
2. L-Glutamyl 5-phosphate => L-Glutamate 5-semialdehyde. L-Glutamate 5-semialdehyde + Orthophosphate + NADP+ <=> L-Glutamyl 5-phosphate + NADPH + H+ (R03313, EC 1.2.1.41). Catalysed by glutamate-5-semialdehyde dehydrogenase: GYMC10_2269.
3. L-Glutamate 5-semialdehyde => (S)-1-Pyrroline-5-carboxylate. L-Glutamate 5-semialdehyde <=> (S)-1-Pyrroline-5-carboxylate + H2O (R03314). Non-enzymatic.
4. (S)-1-Pyrroline-5-carboxylate => L-Proline. L-Proline + NADP+ <=> (S)-1-Pyrroline-5-carboxylate + NADPH + H+ (R01251, EC 1.5.1.2). Catalysed by pyrroline-5-carboxylate reductase: GYMC10_2268.

[Arginine biosynthesis, ornithine => arginine (module M00844, complete in this genome)]
1. Carbamoyl phosphate + L-Ornithine => L-Citrulline. Carbamoyl phosphate + L-Ornithine <=> Orthophosphate + L-Citrulline (R01398, EC 2.1.3.3). Catalysed by ornithine carbamoyltransferase: GYMC10_5849.
2. L-Citrulline + L-Aspartate => N-(L-Arginino)succinate. ATP + L-Citrulline + L-Aspartate <=> AMP + Diphosphate + N-(L-Arginino)succinate (R01954, EC 6.3.4.5). Catalysed by argininosuccinate synthase: GYMC10_5848.
3. N-(L-Arginino)succinate => L-Arginine + Fumarate. N-(L-Arginino)succinate <=> Fumarate + L-Arginine (R01086, EC 4.3.2.1). Catalysed by argininosuccinate lyase: GYMC10_5847.

[Cysteine biosynthesis, serine => cysteine (module M00021, complete in this genome)]
1. L-Serine => O-Acetyl-L-serine. L-Serine + Acetyl-CoA <=> O-Acetyl-L-serine + CoA (R00586, EC 2.3.1.30). Catalysed by serine O-acetyltransferase: GYMC10_5771.
2. O-Acetyl-L-serine + Hydrogen sulfide => L-Cysteine. O-Acetyl-L-serine + Hydrogen sulfide <=> L-Cysteine + Acetate (R00897, EC 2.5.1.47). Catalysed by cysteine synthase: GYMC10_0062, GYMC10_6038.

[Tryptophan biosynthesis, chorismate => tryptophan (module M00023, partly present)]
1. Chorismate => Anthranilate. Chorismate + Ammonia <=> Anthranilate + Pyruvate + H2O (R00985, EC 4.1.3.27). Catalysed by anthranilate synthase component I: GYMC10_2209. Alternatively: Chorismate + L-Glutamine <=> Anthranilate + Pyruvate + L-Glutamate (R00986, EC 4.1.3.27). Catalysed by anthranilate synthase component I: GYMC10_2209.
2. Anthranilate => N-(5-Phospho-D-ribosyl)anthranilate. N-(5-Phospho-D-ribosyl)anthranilate + Diphosphate <=> Anthranilate + 5-Phospho-alpha-D-ribose 1-diphosphate (R01073, EC 2.4.2.18). Catalysed by anthranilate phosphoribosyltransferase: GYMC10_2210, GYMC10_2608.
3. N-(5-Phospho-D-ribosyl)anthranilate <=> 1-(2-Carboxyphenylamino)-1-deoxy-D-ribulose 5-phosphate (R03509, EC 5.3.1.24). Catalysed by phosphoribosylanthranilate isomerase: GYMC10_2212.
4. 1-(2-Carboxyphenylamino)-1-deoxy-D-ribulose 5-phosphate => Indoleglycerol phosphate. 1-(2-Carboxyphenylamino)-1-deoxy-D-ribulose 5-phosphate <=> Indoleglycerol phosphate + CO2 + H2O (R03508, EC 4.1.1.48). Catalysed by indole-3-glycerol phosphate synthase: GYMC10_2211.
5. Indoleglycerol phosphate => L-Tryptophan. L-Serine + Indoleglycerol phosphate <=> L-Tryptophan + D-Glyceraldehyde 3-phosphate + H2O (R02722, EC 4.2.1.20). Catalysed by tryptophan synthase alpha chain: GYMC10_2214; tryptophan synthase beta chain: GYMC10_2213.

[Pentose phosphate pathway, non-oxidative phase, fructose-6P => ribose-5P (module M00007, partly present)]
1. D-Fructose 6-phosphate + D-Glyceraldehyde 3-phosphate <=> D-Erythrose 4-phosphate + D-Xylulose 5-phosphate (R01067, EC 2.2.1.1). Catalysed by transketolase: GYMC10_3004, GYMC10_3005, GYMC10_5214.
2. D-Erythrose 4-phosphate + D-Fructose 6-phosphate <=> Sedoheptulose 7-phosphate + D-Glyceraldehyde 3-phosphate. Reaction R08575. No gene is listed for this step.
3. Sedoheptulose 7-phosphate + D-Glyceraldehyde 3-phosphate <=> D-Ribose 5-phosphate + D-Xylulose 5-phosphate (R01641, EC 2.2.1.1). Catalysed by transketolase: GYMC10_3004, GYMC10_3005, GYMC10_5214.
4. D-Xylulose 5-phosphate <=> D-Ribulose 5-phosphate. D-Ribulose 5-phosphate <=> D-Xylulose 5-phosphate (R01529, EC 5.1.3.1). Catalysed by ribulose-phosphate 3-epimerase: GYMC10_1957.
5. D-Ribulose 5-phosphate <=> D-Ribose 5-phosphate. D-Ribose 5-phosphate <=> D-Ribulose 5-phosphate (R01056, EC 5.3.1.6). Catalysed by ribose 5-phosphate isomerase A: GYMC10_4265; ribose 5-phosphate isomerase B: GYMC10_5919.

[Phenylalanine biosynthesis, chorismate => phenylpyruvate => phenylalanine (module M00024, partly present)]
1. Chorismate <=> Prephenate (R01715, EC 5.4.99.5). Catalysed by chorismate mutase: GYMC10_2208; chorismate mutase: GYMC10_1549; 3-deoxy-7-phosphoheptulonate synthase / chorismate mutase: GYMC10_4750.
2. Prephenate => Phenylpyruvate. Prephenate <=> Phenylpyruvate + H2O + CO2 (R01373, EC 4.2.1.51, 4.2.1.91). Catalysed by cyclohexadienyl dehydratase: GYMC10_0791; prephenate dehydratase: GYMC10_1553.
3. Phenylpyruvate => L-Phenylalanine. L-Phenylalanine + 2-Oxoglutarate <=> Phenylpyruvate + L-Glutamate (R00694, EC 2.6.1.9). Catalysed by histidinol-phosphate aminotransferase: GYMC10_2215, GYMC10_2593.

[Tyrosine biosynthesis, chorismate => HPP => tyrosine (module M00025, partly present)]
1. Chorismate => Prephenate. Reaction R01715 (GYMC10_2208, GYMC10_1549, GYMC10_4750), as in step 1 of module M00024.
2. Prephenate => 3-(4-Hydroxyphenyl)pyruvate. Prephenate + NAD+ <=> 3-(4-Hydroxyphenyl)pyruvate + CO2 + NADH + H+ (R01728, EC 1.3.1.12). Catalysed by prephenate dehydrogenase: GYMC10_2216.
3. 3-(4-Hydroxyphenyl)pyruvate => L-Tyrosine. L-Tyrosine + 2-Oxoglutarate <=> 3-(4-Hydroxyphenyl)pyruvate + L-Glutamate (R00734, EC 2.6.1.9). Catalysed by histidinol-phosphate aminotransferase: GYMC10_2215, GYMC10_2593.

[Isoleucine biosynthesis, pyruvate => 2-oxobutanoate (module M00535, partly present)]
1. Pyruvate => (R)-2-Methylmalate. Reaction R07399. No gene is listed for this step.
2. (R)-2-Methylmalate => 2-Methylmaleate. (R)-2-Methylmalate <=> 2-Methylmaleate + H2O (R03896, EC 4.2.1.35). Catalysed by 3-isopropylmalate/(R)-2-methylmalate dehydratase large subunit: GYMC10_2275; 3-isopropylmalate/(R)-2-methylmalate dehydratase small subunit: GYMC10_2276.
3. 2-Methylmaleate => D-erythro-3-Methylmalate. 2-Methylmaleate + H2O <=> D-erythro-3-Methylmalate (R03898, EC 4.2.1.35). Catalysed by 3-isopropylmalate/(R)-2-methylmalate dehydratase large subunit: GYMC10_2275; 3-isopropylmalate/(R)-2-methylmalate dehydratase small subunit: GYMC10_2276.
4. D-erythro-3-Methylmalate => 2-Oxobutanoate. 2-Oxobutanoate + CO2 + NADH + H+ <=> D-erythro-3-Methylmalate + NAD+ (R00994, EC 1.1.1.85). Catalysed by 3-isopropylmalate dehydrogenase: GYMC10_5136.

[Further reactions]
N-Succinyl-2-L-amino-6-oxoheptanedioate => N-Succinyl-LL-2,6-diaminoheptanedioate. N-Succinyl-LL-2,6-diaminoheptanedioate + 2-Oxoglutarate <=> N-Succinyl-2-L-amino-6-oxoheptanedioate + L-Glutamate (R04475, EC 2.6.1.17). Catalysed by acetylornithine/N-succinyldiaminopimelate aminotransferase: GYMC10_5850.
L-2-Amino-6-oxoheptanedioate => meso-2,6-Diaminoheptanedioate. meso-2,6-Diaminoheptanedioate + NADP+ + H2O <=> L-2-Amino-6-oxoheptanedioate + Ammonia + NADPH + H+ (R02755, EC 1.4.1.16). Catalysed by diaminopimelate dehydrogenase: GYMC10_4995.
L-Threonine => 2-Oxobutanoate. L-Threonine <=> 2-Oxobutanoate + Ammonia (R00996, EC 4.3.1.19). Catalysed by threonine dehydratase: GYMC10_0968.
L-Methionine => S-Adenosyl-L-methionine. Orthophosphate + Diphosphate + S-Adenosyl-L-methionine <=> ATP + L-Methionine + H2O (R00177, EC 2.5.1.6). Catalysed by S-adenosylmethionine synthetase: GYMC10_5884.
S-Adenosyl-L-homocysteine => S-Ribosyl-L-homocysteine. S-Adenosyl-L-homocysteine + H2O <=> S-Ribosyl-L-homocysteine + Adenine (R00194, EC 3.2.2.9). Catalysed by adenosylhomocysteine nucleosidase: GYMC10_1917.
L-Arginine => L-Ornithine + Urea. L-Arginine + H2O <=> L-Ornithine + Urea (R00551, EC 3.5.3.1). Catalysed by arginase: GYMC10_1998, GYMC10_3530.
O-Phospho-L-homoserine => L-Threonine. O-Phospho-L-homoserine + H2O <=> L-Threonine + Orthophosphate (R01466, EC 4.2.3.1). Catalysed by threonine synthase: GYMC10_1551.
L-Arogenate => L-Phenylalanine. L-Arogenate <=> L-Phenylalanine + H2O + CO2 (R00691, EC 4.2.1.51, 4.2.1.91). Catalysed by cyclohexadienyl dehydratase: GYMC10_0791; prephenate dehydratase: GYMC10_1553.
D-Ribose 5-phosphate => 5-Phospho-alpha-D-ribose 1-diphosphate. ATP + D-Ribose 5-phosphate <=> AMP + 5-Phospho-alpha-D-ribose 1-diphosphate (R01049, EC 2.7.6.1). Catalysed by ribose-phosphate pyrophosphokinase: GYMC10_0035, GYMC10_0153.
L-Aspartate 4-semialdehyde => L-2,4-Diaminobutanoate. L-Glutamate + L-Aspartate 4-semialdehyde <=> 2-Oxoglutarate + L-2,4-Diaminobutanoate (R06977, EC 2.6.1.76). Catalysed by diaminobutyrate-2-oxoglutarate transaminase: GYMC10_5664.
3-Methyl-2-oxobutanoic acid => alpha-Isopropylmalate. alpha-Isopropylmalate + CoA <=> Acetyl-CoA + 3-Methyl-2-oxobutanoic acid + H2O (R01213, EC 2.3.3.13). Catalysed by 2-isopropylmalate synthase: GYMC10_4593, GYMC10_4749, GYMC10_5139, GYMC10_5306.
alpha-Isopropylmalate => (2R,3S)-3-Isopropylmalate. (2R,3S)-3-Isopropylmalate <=> alpha-Isopropylmalate (R10170, EC 4.2.1.33). Catalysed by 3-isopropylmalate/(R)-2-methylmalate dehydratase large subunit: GYMC10_2275; 3-isopropylmalate/(R)-2-methylmalate dehydratase small subunit: GYMC10_2276.
(2R,3S)-3-Isopropylmalate => 4-Methyl-2-oxopentanoate. (2R,3S)-3-Isopropylmalate + NAD+ <=> 4-Methyl-2-oxopentanoate + CO2 + NADH + H+ (R10052, EC 1.1.1.85). Catalysed by 3-isopropylmalate dehydrogenase: GYMC10_5136.
L-Aspartate => L-Asparagine. ATP + L-Aspartate + L-Glutamine + H2O <=> AMP + Diphosphate + L-Asparagine + L-Glutamate (R00578, EC 6.3.5.4). Catalysed by asparagine synthase (glutamine-hydrolysing): GYMC10_1494.
L-Glutamate => L-Glutamine. ATP + L-Glutamate + Ammonia <=> ADP + Orthophosphate + L-Glutamine (R00253, EC 6.3.1.2). Catalysed by glutamine synthetase: GYMC10_2361, GYMC10_5083.
L-Glutamine => L-Glutamate. 2 L-Glutamate + NADP+ <=> L-Glutamine + 2-Oxoglutarate + NADPH + H+ (R00114, EC 1.4.1.13). Catalysed by glutamate synthase (NADPH) large chain: GYMC10_5354; glutamate synthase (NADPH) small chain: GYMC10_2407.
Glycine <=> L-Serine. 5,10-Methylenetetrahydrofolate + Glycine + H2O <=> Tetrahydrofolate + L-Serine (R00945, EC 2.1.2.1). Catalysed by glycine hydroxymethyltransferase: GYMC10_5917.
L-Serine => Pyruvate. L-Serine <=> Pyruvate + Ammonia (R00220, EC 4.3.1.17, 4.3.1.19). Catalysed by L-serine dehydratase: GYMC10_0511, GYMC10_0512; threonine dehydratase: GYMC10_0968.
(S)-1-Pyrroline-5-carboxylate => L-Proline. L-Proline + NAD+ <=> (S)-1-Pyrroline-5-carboxylate + NADH + H+ (R01248, EC 1.5.1.2). Catalysed by pyrroline-5-carboxylate reductase: GYMC10_2268.
O-Phospho-L-serine => L-Cysteine. O-Phospho-L-serine + Hydrogen sulfide <=> L-Cysteine + Orthophosphate (R07274, EC 2.5.1.47). Catalysed by cysteine synthase: GYMC10_0062, GYMC10_6038.
L-Histidinol => L-Histidine. L-Histidinol + 2 NAD+ + H2O <=> L-Histidine + 2 NADH + 2 H+ (R01158, EC 1.1.1.23). Catalysed by histidinol dehydrogenase: GYMC10_0146.
L-Leucine <=> 4-Methyl-2-oxopentanoate. L-Leucine + 2-Oxoglutarate <=> 4-Methyl-2-oxopentanoate + L-Glutamate (R01090, EC 2.6.1.42). Catalysed by branched-chain amino acid aminotransferase: GYMC10_1554, GYMC10_6109.

[Modules complete in this genome]
Lysine biosynthesis, DAP dehydrogenase pathway, aspartate => lysine (M00526)
Lysine biosynthesis, DAP aminotransferase pathway, aspartate => lysine (M00527)
Valine/isoleucine biosynthesis, pyruvate => valine / 2-oxobutanoate => isoleucine (M00019)
Serine biosynthesis, glycerate-3P => serine (M00020)
Cysteine biosynthesis, serine => cysteine (M00021)
Shikimate pathway, phosphoenolpyruvate + erythrose-4P => chorismate (M00022)
Histidine biosynthesis, PRPP => histidine (M00026)
Ornithine biosynthesis, glutamate => ornithine (M00028)
Ectoine biosynthesis, aspartate => ectoine (M00033)
Formaldehyde assimilation, ribulose monophosphate pathway (M00345)
Citrate cycle, first carbon oxidation, oxaloacetate => 2-oxoglutarate (M00010)
Glycolysis, core module involving three-carbon compounds (M00002)
PRPP biosynthesis, ribose-5P => PRPP (M00005)
Proline biosynthesis, glutamate => proline (M00015)
Methionine biosynthesis, aspartate => homoserine => methionine (M00017)
Threonine biosynthesis, aspartate => homoserine => threonine (M00018)
Isoleucine biosynthesis, threonine => 2-oxobutanoate => isoleucine (M00570)
Pentose phosphate pathway, archaea, fructose-6P => ribose-5P (M00580)
Leucine biosynthesis, 2-oxoisovalerate => 2-oxoisocaproate (M00432)
Arginine biosynthesis, ornithine => arginine (M00844)
